blankName (saracardoso/Metabolic_Models): Glycosphingolipid biosynthesis-lacto and neolacto series
Organism: Homo sapiens
40 reactions and 25 genes.

- LacCer pool + UDP-N-acetylglucosamine -> H+ + lc3Cer + UDP in the cytosol. MAR00859 (EC 2.4.1.206), encoded by B3GNT5. Closed in the default model.
- lc3Cer + UDP-galactose -> H+ + lc4Cer + UDP in the cytosol. MAR00860 (EC 2.4.1.86), encoded by B3GALT2 or B3GALT1 or B3GALT5. Closed in the default model.
- GDP-L-fucose + lc4Cer -> GDP + H+ + IV2Fuc-Lc4Cer in the cytosol. MAR00864 (EC 2.4.1.69), encoded by FUT1 or FUT2. Closed in the default model.
- IV2Fuc-Lc4Cer + UDP-N-acetyl-D-galactosamine -> H+ + type I A glycolipid + UDP in the cytosol. MAR00867 (EC 2.4.1.40), encoded by ABO. Closed in the default model.
- GDP-L-fucose + type I A glycolipid -> fucacgalfucgalacglcgalgluside heparan sulfate + GDP + H+ in the cytosol. MAR00870 (EC 2.4.1.65), encoded by FUT5 or FUT6 or FUT3. Closed in the default model.
- IV2Fuc-Lc4Cer + UDP-galactose -> H+ + type I B glycolipid + UDP in the cytosol. MAR00868 (EC 2.4.1.37), encoded by ABO. Closed in the default model.
- lc4Cer + UDP-galactose -> G00038 + H+ + UDP in the cytosol. MAR00865 (EC 2.4.1.87), encoded by GBGT1. Closed in the default model.
- G00038 + GDP-L-fucose -> GDP + H+ + type I B glycolipid in the cytosol. MAR00866 (EC 2.4.1.69), encoded by FUT1 or FUT2. Closed in the default model.
- lc3Cer + UDP-galactose -> H+ + paragloboside + UDP in the cytosol. MAR00875 (EC 2.4.1.-), encoded by B4GALT1 or B4GALT2 or B4GALT4 or B4GALT3. Closed in the default model.
- CMP-N-acetylneuraminate + paragloboside -> CMP + H+ + sialyl-3-paragloboside in the cytosol. MAR00876 (EC 2.4.99.10), encoded by ST3GAL6. Closed in the default model.
- CMP-N-acetylneuraminate + sialyl-3-paragloboside -> 3,8-LD1 + CMP + H+ in the cytosol. MAR00877 (EC 2.4.99.8), encoded by ST8SIA1. Closed in the default model.
- GDP-L-fucose + sialyl-3-paragloboside -> GDP + H+ + IV3NeuAc,III3Fuc-nLc4Cer in the cytosol. MAR00878 (EC 2.4.1.152, 2.4.1.-), encoded by FUT9 or FUT7 or FUT4. Closed in the default model.
- GDP-L-fucose + paragloboside -> GDP + H+ + IV2Fuc-nLc4Cer in the cytosol. MAR00883 (EC 2.4.1.69), encoded by FUT1 or FUT2. Closed in the default model.
- IV2Fuc-nLc4Cer + UDP-N-acetyl-D-galactosamine -> H+ + type II A antigen + UDP in the cytosol. MAR00884 (EC 2.4.1.40), encoded by ABO. Closed in the default model.
- type II A antigen + UDP-galactose -> G00057 + H+ + UDP in the cytosol. MAR00885 (EC 2.4.1.-), no gene assigned. Closed in the default model.
- G00057 + GDP-L-fucose -> GDP + H+ + type III H glycolipid in the cytosol. MAR00886 (EC 2.4.1.69), encoded by FUT1 or FUT2. Closed in the default model.
- type III H glycolipid + UDP-N-acetyl-D-galactosamine -> H+ + type III A glycolipid + UDP in the cytosol. MAR00887 (EC 2.4.1.40), encoded by ABO. Closed in the default model.
- paragloboside + UDP-N-acetylglucosamine -> H+ + nLc5Cer + UDP in the cytosol. MAR00889 (EC 2.4.1.149, 2.4.1.-), encoded by B3GNT2 or B4GAT1 or B3GNT4 or B3GNT3. Closed in the default model.
- nLc5Cer + UDP-galactose -> H+ + nLc6Cer + UDP in the cytosol. MAR00890 (EC 2.4.1.-), encoded by B4GALT1 or B4GALT2 or B4GALT4 or B4GALT3. Closed in the default model.
- nLc6Cer + UDP-N-acetylglucosamine -> H+ + nLc7Cer + UDP in the cytosol. MAR00891 (EC 2.4.1.149, 2.4.1.-), encoded by B3GNT2 or B4GAT1 or B3GNT4 or B3GNT3. Closed in the default model.
- nLc7Cer + UDP-galactose -> H+ + nLc8Cer + UDP in the cytosol. MAR00892 (EC 2.4.1.-), encoded by B3GNT3. Closed in the default model.
- GDP-L-fucose + nLc8Cer -> G00084 + GDP + H+ in the cytosol. MAR00893 (EC 2.4.1.152, 2.4.1.65, 2.4.1.-), encoded by FUT5 or FUT6 or FUT3 or FUT9 or FUT4. Closed in the default model.
- G00084 + GDP-L-fucose -> G00085 + GDP + H+ in the cytosol. MAR00894 (EC 2.4.1.152, 2.4.1.65, 2.4.1.-), encoded by FUT5 or FUT6 or FUT3 or FUT9 or FUT4. Closed in the default model.
- G00085 + GDP-L-fucose -> G00086 + GDP + H+ in the cytosol. MAR00895 (EC 2.4.1.152, 2.4.1.65, 2.4.1.-), encoded by FUT5 or FUT6 or FUT3 or FUT9 or FUT4. Closed in the default model.
- GDP-L-fucose + nLc6Cer -> GDP + H+ + VI2Fuc-nLc6 in the cytosol. MAR00898 (EC 2.4.1.69), encoded by FUT1 or FUT2. Closed in the default model.
- GDP-L-fucose + VI2Fuc-nLc6 -> G00081 + GDP + H+ in the cytosol. MAR00899 (EC 2.4.1.152, 2.4.1.65, 2.4.1.-), encoded by FUT5 or FUT6 or FUT3 or FUT9 or FUT4. Closed in the default model.
- G00081 + GDP-L-fucose -> G00082 + GDP + H+ in the cytosol. MAR00900 (EC 2.4.1.152, 2.4.1.65, 2.4.1.-), encoded by FUT5 or FUT6 or FUT3 or FUT9 or FUT4. Closed in the default model.
- UDP-galactose + VI2Fuc-nLc6 -> G00083 + H+ + UDP in the cytosol. MAR00901 (EC 2.4.1.37), encoded by ABO. Closed in the default model.
- UDP-N-acetyl-D-galactosamine + VI2Fuc-nLc6 -> G00072 + H+ + UDP in the cytosol. MAR00902 (EC 2.4.1.40), encoded by ABO. Closed in the default model.
- G00072 + UDP-galactose -> G00073 + H+ + UDP in the cytosol. MAR00903 (EC 2.4.1.-), no gene assigned. Closed in the default model.
- G00073 + GDP-L-fucose -> G00074 + GDP + H+ in the cytosol. MAR00904 (EC 2.4.1.69), encoded by FUT1 or FUT2. Closed in the default model.
- G00074 + UDP-N-acetyl-D-galactosamine -> H+ + type IIIAb + UDP in the cytosol. MAR00905 (EC 2.4.1.40), encoded by ABO. Closed in the default model.
- nLc6Cer + UDP-N-acetylglucosamine -> G00077 + H+ + UDP in the cytosol. MAR00906 (EC 2.4.1.150), encoded by GCNT2. Closed in the default model.
- G00077 + UDP-galactose -> H+ + iso-nLc8Cer + UDP in the cytosol. MAR00907 (EC 2.4.1.-), no gene assigned. Closed in the default model.
- GDP-L-fucose + iso-nLc8Cer -> GDP + H+ + monofucosyllactoisooctaosylceramide in the cytosol. MAR00908 (EC 2.4.1.69), encoded by FUT1 or FUT2. Closed in the default model.
- GDP-L-fucose + monofucosyllactoisooctaosylceramide -> G00079 + GDP + H+ in the cytosol. MAR00909 (EC 2.4.1.69), encoded by FUT1 or FUT2. Closed in the default model.
- CMP-N-acetylneuraminate + nLc6Cer -> CMP + H+ + VI3NeuAc-nLc6Cer in the cytosol. MAR00910 (EC 2.4.99.10), encoded by ST3GAL6. Closed in the default model.
- GDP-L-fucose + nLc6Cer -> GDP + H+ + III3Fuc-nLc6Cer in the cytosol. MAR00911 (EC 2.4.1.152, 2.4.1.65, 2.4.1.-), encoded by FUT5 or FUT6 or FUT3 or FUT9 or FUT4. Closed in the default model.
- G00040 + GDP + H+ -> GDP-L-fucose + type I B glycolipid in the cytosol. MAR00873 (EC 2.4.1.65), encoded by FUT5 or FUT6 or FUT3. Closed in the default model.
- sphingosine + UDP-galactose -> H+ + psychosine + UDP in the cytosol. MAR00912 (EC 2.4.1.23), no gene assigned. Closed in the default model.

Genes: B3GNT5, B3GALT2, B3GALT1, B3GALT5, FUT1, FUT2, GBGT1, ABO, FUT5, FUT6, FUT3, B4GALT1, B4GALT2, B4GALT4, B4GALT3, ST3GAL6, ST8SIA1, FUT9, FUT7, FUT4, B3GNT2, B4GAT1, B3GNT4, B3GNT3, GCNT2